One subsystem of KBase model GCF_000092785.1, a genome-scale metabolic model of Waddlia chondrophila WSU 86-1044: 49 reactions and 11 genes.
The model file names no subsystems; reactions are grouped by the subsystem or pathway that their identifiers have in BiGG, VMH, KEGG or MetaCyc, so a group may be only a fragment of its pathway.

1. Glycerophosphodiester phosphodiesterase (Glycerophosphoglycerol), EC 3.1.4.46
   H2O + Glycerophosphoglycerol -> H+ + Glycerol-3-phosphate + Glycerol  (cytosol)
   Genes: WCW_RS09235 and WCW_RS09695

2. sn-Glycerol-3-phosphate:NADP+ 2-oxidoreductase, EC 1.1.1.94
   NADP + Glycerol-3-phosphate <-> NADPH + H+ + Glycerone-phosphate  (cytosol)
   Genes: WCW_RS08625
   KEGG R00844

3. sn-Glycerol-3-phosphate:NAD+ 2-oxidoreductase, EC 1.1.1.8, 1.1.1.94
   NAD + Glycerol-3-phosphate <-> NADH + H+ + Glycerone-phosphate  (cytosol)
   Genes: WCW_RS08625
   KEGG R00842

4. sn-Glycerol-3-phosphate:(acceptor) 2-oxidoreductase, EC 1.1.5.3, 1.1.99.5
   FAD + H+ + Glycerol-3-phosphate <-> Glycerone-phosphate + FADH2  (cytosol)
   Genes: WCW_RS04375
   KEGG R00848

5. glycerol-3-phosphate acyltransferase (C18:0), EC 2.3.1.15
   H+ + Glycerol-3-phosphate + Octadecanoyl-ACP -> ACP + 1-octadecanoyl-sn-glycerol 3-phosphate  (cytosol)
   Genes: WCW_RS01945

6. 1-octadecanoyl-sn-glycerol 3-phosphate O-acyltransferase (n-C18:0), EC 2.3.1.51
   2 H+ + Octadecanoyl-ACP + 1-octadecanoyl-sn-glycerol 3-phosphate -> ACP + 1,2-dioctadecanoyl-sn-glycerol 3-phosphate  (cytosol)
   Genes: WCW_RS01485

7. CDP-diacylglycerol synthetase (n-C18:0), EC 2.7.7.41
   CTP + 1,2-dioctadecanoyl-sn-glycerol 3-phosphate <-> PPi + H+ + CDP-1,2-dioctadecanoylglycerol  (cytosol)
   Genes: WCW_RS09645

8. Phosphatidylserine syntase (n-C18:0), EC 2.7.8.8
   L-Serine + CDP-1,2-dioctadecanoylglycerol -> CMP + 2 H+ + phosphatidylserine dioctadecanoyl  (cytosol)
   Genes: WCW_RS02365

9. Phosphatidylserine decarboxylase (n-C18:0), EC 4.1.1.65
   2 H+ + phosphatidylserine dioctadecanoyl <-> CO2 + phosphatidylethanolamine dioctadecanoyl  (cytosol)
   Genes: WCW_RS00505

10. Phosphatidylglycerol synthase (n-C18:0), EC 2.7.8.5
   Glycerol-3-phosphate + CDP-1,2-dioctadecanoylglycerol <-> CMP + Phosphatidylglycerophosphate dioctadecanoyl  (cytosol)
   Genes: WCW_RS03910 and WCW_RS08120

11. phosphatidylglycerol phosphate phosphatase (n-C18:0), EC 3.1.3.27
   H2O + Phosphatidylglycerophosphate dioctadecanoyl -> Phosphate + H+ + Phosphatidylglycerol dioctadecanoyl  (cytosol)

12. Phosphatidylglycerol synthase (n-C16:0), EC 2.7.8.5
   Glycerol-3-phosphate + CDP-1,2-dihexadecanoylglycerol <-> CMP + Phosphatidylglycerophosphate dihexadecanoyl  (cytosol)
   Genes: WCW_RS03910 and WCW_RS08120

13. Phosphatidylglycerol synthase (n-C18:1), EC 2.7.8.5
   Glycerol-3-phosphate + CDP-1,2-dioctadec-11-enoylglycerol <-> CMP + Phosphatidylglycerophosphate dioctadec-11-enoyl  (cytosol)
   Genes: WCW_RS03910 and WCW_RS08120

14. glycerol-3-phosphate acyltransferase (C12:0), EC 2.3.1.15
   Glycerol-3-phosphate + Dodecanoyl-ACP -> ACP + 1-dodecanoyl-sn-glycerol 3-phosphate  (cytosol)
   Genes: WCW_RS01945

15. 1-tetradecanoyl-sn-glycerol 3-phosphate O-acyltransferase (n-C12:0), EC 2.3.1.51
   H+ + Dodecanoyl-ACP + 1-dodecanoyl-sn-glycerol 3-phosphate -> ACP + 1,2-didodecanoyl-sn-glycerol 3-phosphate  (cytosol)
   Genes: WCW_RS01485

16. CDP-diacylglycerol synthetase (n-C12:0), EC 2.7.7.41
   CTP + 1,2-didodecanoyl-sn-glycerol 3-phosphate <-> PPi + H+ + CDP-1,2-didodecanoylglycerol  (cytosol)
   Genes: WCW_RS09645

17. Phosphatidylserine syntase (n-C12:0), EC 2.7.8.8
   L-Serine + CDP-1,2-didodecanoylglycerol -> CMP + 2 H+ + phosphatidylserine didodecanoyl  (cytosol)
   Genes: WCW_RS02365

18. Phosphatidylserine decarboxylase (n-C12:0), EC 4.1.1.65
   2 H+ + phosphatidylserine didodecanoyl <-> CO2 + phosphatidylethanolamine didodecanoyl  (cytosol)
   Genes: WCW_RS00505

19. Phosphatidylglycerol synthase (n-C12:0), EC 2.7.8.5
   Glycerol-3-phosphate + CDP-1,2-didodecanoylglycerol <-> CMP + Phosphatidylglycerophosphate didodecanoyl  (cytosol)
   Genes: WCW_RS03910 and WCW_RS08120

20. glycerol-3-phosphate acyltransferase (C14:0), EC 2.3.1.15
   Glycerol-3-phosphate + Myristoyl-ACP -> ACP + 1-tetradecanoyl-sn-glycerol 3-phosphate  (cytosol)
   Genes: WCW_RS01945

21. 1-tetradecanoyl-sn-glycerol 3-phosphate O-acyltransferase (n-C14:0), EC 2.3.1.51
   H+ + Myristoyl-ACP + 1-tetradecanoyl-sn-glycerol 3-phosphate -> ACP + 1,2-ditetradecanoyl-sn-glycerol 3-phosphate  (cytosol)
   Genes: WCW_RS01485

22. CDP-diacylglycerol synthetase (n-C14:0), EC 2.7.7.41
   CTP + 1,2-ditetradecanoyl-sn-glycerol 3-phosphate <-> PPi + H+ + CDP-1,2-ditetradecanoylglycerol  (cytosol)
   Genes: WCW_RS09645

23. Phosphatidylserine syntase (n-C14:0), EC 2.7.8.8
   L-Serine + CDP-1,2-ditetradecanoylglycerol -> CMP + 2 H+ + phosphatidylserine ditetradecanoyl  (cytosol)
   Genes: WCW_RS02365

24. Phosphatidylserine decarboxylase (n-C14:0), EC 4.1.1.65
   2 H+ + phosphatidylserine ditetradecanoyl <-> CO2 + phosphatidylethanolamine ditetradecanoyl  (cytosol)
   Genes: WCW_RS00505

25. Phosphatidylglycerol synthase (n-C14:0), EC 2.7.8.5
   Glycerol-3-phosphate + CDP-1,2-ditetradecanoylglycerol <-> CMP + Phosphatidylglycerophosphate ditetradecanoyl  (cytosol)
   Genes: WCW_RS03910 and WCW_RS08120

26. glycerol-3-phosphate acyltransferase (C18:1), EC 2.3.1.15
   2 H+ + Glycerol-3-phosphate + Octadecenoyl-ACP -> ACP + 1-octadec-11-enoyl-sn-glycerol 3-phosphate  (cytosol)
   Genes: WCW_RS01945

27. 1-octadec-7-enoyl-sn-glycerol 3-phosphate O-acyltransferase (n-C18:1), EC 2.3.1.51
   H+ + Octadecenoyl-ACP + 1-octadec-11-enoyl-sn-glycerol 3-phosphate -> ACP + 1,2-dioctadec-11-enoyl-sn-glycerol 3-phosphate  (cytosol)
   Genes: WCW_RS01485

28. CDP-diacylglycerol synthetase (n-C18:1), EC 2.7.7.41
   CTP + 1,2-dioctadec-11-enoyl-sn-glycerol 3-phosphate <-> PPi + H+ + CDP-1,2-dioctadec-11-enoylglycerol  (cytosol)
   Genes: WCW_RS09645

29. Phosphatidylserine syntase (n-C18:1), EC 2.7.8.8
   L-Serine + CDP-1,2-dioctadec-11-enoylglycerol -> CMP + 2 H+ + phosphatidylserine dioctadec-11-enoyl  (cytosol)
   Genes: WCW_RS02365

30. Phosphatidylserine decarboxylase (n-C18:1), EC 4.1.1.65
   2 H+ + phosphatidylserine dioctadec-11-enoyl <-> CO2 + phosphatidylethanolamine dioctadec-11-enoyl  (cytosol)
   Genes: WCW_RS00505

31. Phosphatidylglycerol synthase (n-C14:1), EC 2.7.8.5
   Glycerol-3-phosphate + CDP-1,2-ditetradec-7-enoylglycerol <-> CMP + Phosphatidylglycerophosphate ditetradec-7-enoyl  (cytosol)
   Genes: WCW_RS03910 and WCW_RS08120

32. glycerol-3-phosphate acyltransferase (C14:1), EC 2.3.1.15
   2 H+ + Glycerol-3-phosphate + Tetradecenoyl-ACP -> ACP + 1-tetradec-7-enoyl-sn-glycerol 3-phosphate  (cytosol)
   Genes: WCW_RS01945

33. 1-tetradec-7-enoyl-sn-glycerol 3-phosphate O-acyltransferase (n-C14:1), EC 2.3.1.51
   H+ + Tetradecenoyl-ACP + 1-tetradec-7-enoyl-sn-glycerol 3-phosphate -> ACP + 1,2-ditetradec-7-enoyl-sn-glycerol 3-phosphate  (cytosol)
   Genes: WCW_RS01485

34. CDP-diacylglycerol synthetase (n-C14:1), EC 2.7.7.41
   CTP + 1,2-ditetradec-7-enoyl-sn-glycerol 3-phosphate <-> PPi + H+ + CDP-1,2-ditetradec-7-enoylglycerol  (cytosol)
   Genes: WCW_RS09645

35. Phosphatidylserine syntase (n-C14:1), EC 2.7.8.8
   L-Serine + CDP-1,2-ditetradec-7-enoylglycerol -> CMP + 2 H+ + phosphatidylserine ditetradec-7-enoyl  (cytosol)
   Genes: WCW_RS02365

36. Phosphatidylserine decarboxylase (n-C14:1), EC 4.1.1.65
   2 H+ + phosphatidylserine ditetradec-7-enoyl <-> CO2 + phosphatidylethanolamine ditetradec-7-enoyl  (cytosol)
   Genes: WCW_RS00505

37. glycerol-3-phosphate acyltransferase (C16:1), EC 2.3.1.15
   2 H+ + Glycerol-3-phosphate + Hexadecenoyl-ACP -> ACP + 1-hexadec-9-enoyl-sn-glycerol 3-phosphate  (cytosol)
   Genes: WCW_RS01945

38. 1-hexadec-7-enoyl-sn-glycerol 3-phosphate O-acyltransferase (n-C16:1), EC 2.3.1.51
   H+ + Hexadecenoyl-ACP + 1-hexadec-9-enoyl-sn-glycerol 3-phosphate -> ACP + 1,2-dihexadec-9-enoyl-sn-glycerol 3-phosphate  (cytosol)
   Genes: WCW_RS01485

39. CDP-diacylglycerol synthetase (n-C16:1), EC 2.7.7.41
   CTP + 1,2-dihexadec-9-enoyl-sn-glycerol 3-phosphate <-> PPi + H+ + CDP-1,2-dihexadec-9-enoylglycerol  (cytosol)
   Genes: WCW_RS09645

40. Phosphatidylserine syntase (n-C16:1), EC 2.7.8.8
   L-Serine + CDP-1,2-dihexadec-9-enoylglycerol -> CMP + 2 H+ + phosphatidylserine dihexadec-9-enoyl  (cytosol)
   Genes: WCW_RS02365

41. Phosphatidylserine decarboxylase (n-C16:1), EC 4.1.1.65
   2 H+ + phosphatidylserine dihexadec-9-enoyl <-> CO2 + phosphatidylethanolamine dihexadec-9enoyl  (cytosol)
   Genes: WCW_RS00505

42. Phosphatidylglycerol synthase (n-C16:1), EC 2.7.8.5
   Glycerol-3-phosphate + CDP-1,2-dihexadec-9-enoylglycerol <-> CMP + Phosphatidylglycerophosphate dihexadec-9-enoyl  (cytosol)
   Genes: WCW_RS03910 and WCW_RS08120

43. glycerol-3-phosphate acyltransferase (C16:0), EC 2.3.1.15
   2 H+ + Glycerol-3-phosphate + Palmitoyl-ACP -> ACP + 1-hexadecanoyl-sn-glycerol 3-phosphate  (cytosol)
   Genes: WCW_RS01945

44. 1-hexadecanoyl-sn-glycerol 3-phosphate O-acyltransferase (n-C16:0), EC 2.3.1.51
   H+ + Palmitoyl-ACP + 1-hexadecanoyl-sn-glycerol 3-phosphate -> ACP + 1,2-dihexadecanoyl-sn-glycerol 3-phosphate  (cytosol)
   Genes: WCW_RS01485

45. CDP-diacylglycerol synthetase (n-C16:0), EC 2.7.7.41
   CTP + 1,2-dihexadecanoyl-sn-glycerol 3-phosphate <-> PPi + H+ + CDP-1,2-dihexadecanoylglycerol  (cytosol)
   Genes: WCW_RS09645

46. Phosphatidylserine syntase (n-C16:0), EC 2.7.8.8
   L-Serine + CDP-1,2-dihexadecanoylglycerol -> CMP + 2 H+ + phosphatidylserine dihexadecanoyl  (cytosol)
   Genes: WCW_RS02365

47. Phosphatidylserine decarboxylase (n-C16:0), EC 4.1.1.65
   2 H+ + phosphatidylserine dihexadecanoyl <-> CO2 + phosphatidylethanolamine dihexadecanoyl  (cytosol)
   Genes: WCW_RS00505

48. sn-Glycero-3-phosphocholine glycerophosphohydrolase, EC 3.1.4.2, 3.1.4.46
   H2O + Glycerophosphocholine -> H+ + Glycerol-3-phosphate + Choline  (cytosol)
   Genes: WCW_RS09235 and WCW_RS09695
   KEGG R01030

49. sn-Glycero-3-phosphoethanolamine glycerophosphohydrolase, EC 3.1.4.2, 3.1.4.46
   H2O + Glycerophosphoethanolamine -> H+ + Glycerol-3-phosphate + Aminoethanol  (cytosol)
   Genes: WCW_RS09235 and WCW_RS09695
   KEGG R01470

Subsystem: Glycerophospholipid metabolism